One subsystem of AGORA2 Klebsiella pneumoniae subsp pneumoniae KPNIH16, a genome-scale metabolic model of Klebsiella pneumoniae subsp pneumoniae KPNIH16, version 2.01: 26 reactions and 35 genes.
Reactions are grouped by the subsystem they have in other AGORA2 strains.

- cellobiose + H2O => 2 D-glucose in the cytoplasm. 1,4-beta-D-Glucan glucohydrolase (EC 3.2.1.21), encoded by WP_004151964.1 or WP_002912825.1 or KPNIH16_RS18550 or KPNIH16_RS19340 or KPNIH16_RS13110 or KPNIH16_RS0129000. MetaNetX MNXR6106.
- H2O + alpha-Methyl-D-glucoside <=> D-glucose + methanol in the cytoplasm. beta-glucosidase (methyl-alpha-D-glucoside) (EC 3.2.1.21), encoded by KPNIH16_RS13110 or KPNIH16_RS19340 or WP_004151964.1 or KPNIH16_RS18550 or WP_002912825.1. MetaNetX MNXR94312.
- H2O + beta-Methylglucoside <=> D-glucose + methanol in the cytoplasm. beta-glucosidase (EC 3.2.1.21), encoded by KPNIH16_RS19340 or WP_004151964.1 or KPNIH16_RS18550 or WP_002912825.1 or KPNIH16_RS13110. MetaNetX MNXR94313.
- 2 Sucrose <=> 1F-beta-D-Fructosylsucrose + D-glucose in the cytoplasm. Sucrose:sucrose 1F-beta-D-fructosyltransferase, encoded by WP_002898217.1 or KPNIH16_RS13760.
- ATP + cellobiose => 6-Phospho-beta-D-glucosyl-(1,4)-D-glucose + ADP + H+ in the cytoplasm. beta-glucoside kinase, cellobiose kinase, encoded by KPNIH16_RS10305 or WP_004150819.1. MetaNetX MNXR26477.
- H2O + Sucrose 6-phosphate => D-Fructose + D-Glucose 6-phosphate in the cytoplasm. beta-fructofuranosidase (EC 3.2.1.26), no gene assigned. MetaNetX MNXR82862.
- D-Glucose 6-phosphate + UDPglucose => H+ + alpha,alpha-Trehalose 6-phosphate + UDP in the cytoplasm. alpha,alpha-trehalose-phosphate synthase (UDP-forming) (EC 2.4.1.15), encoded by KPNIH16_RS16400. MetaNetX MNXR69996.
- H2O + alpha,alpha-Trehalose 6-phosphate => D-Glucose 6-phosphate + D-glucose in the cytoplasm. trehalose-6-phosphate hydrolase (EC 3.2.1.93), encoded by KPNIH16_RS12345. MetaNetX MNXR93690.
- H2O + alpha,alpha-Trehalose 6-phosphate => phosphate + Trehalose in the cytoplasm. trehalose-phosphatase (EC 3.1.3.12), encoded by KPNIH16_RS16395. MetaNetX MNXR5121.
- Trehalose <=> Maltose in the cytoplasm. maltose trehalose isomerase (EC 5.4.99.16), encoded by KPNIH16_RS12490. MetaNetX MNXR3648.
- Maltose + maltotriose => D-glucose + Maltotetraose in the cytoplasm. Amylomaltase (maltotriose) (EC 2.4.1.25), encoded by KPNIH16_RS17455. MetaNetX MNXR94163.
- Maltose + Maltotetraose => D-glucose + maltopentaose in the cytoplasm. Amylomaltase (maltotetraose) (EC 2.4.1.25), encoded by KPNIH16_RS17455. MetaNetX MNXR94164.
- Maltose + maltopentaose => D-glucose + Maltohexaose in the cytoplasm. Amylomaltase (maltopentaose) (EC 2.4.1.25), encoded by KPNIH16_RS17455. MetaNetX MNXR94165.
- Maltose + Maltohexaose => D-glucose + maltoheptaose in the cytoplasm. Amylomaltase (maltohexaose) (EC 2.4.1.25), encoded by KPNIH16_RS17455. MetaNetX MNXR94166.
- maltoheptaose + phosphate <=> D-Glucose 1-phosphate + Maltohexaose in the cytoplasm. Maltodextrin phosphorylase (maltoheptaose) (EC 2.4.1.1), encoded by WP_004151407.1 or KPNIH16_RS17450. MetaNetX MNXR39736.
- 3-Phospho-D-glyceroyl phosphate + D-Glucose 1-phosphate => 3-Phospho-D-glycerate + Alpha-D-Glucose 1,6-bisphosphate in the cytoplasm. 3 phospho D glyceroyl phosphate alpha D glucose 1 phosphate 6 phosphotransferase, encoded by KPNIH16_RS09170 or KPNIH16_RS09325.
- 2 D-Glucose 1-phosphate + H+ => Alpha-D-Glucose 1,6-bisphosphate + D-glucose in the cytoplasm. D Glucose 1 phosphate D glucose 1 phosphate 6 phosphotransferase irreversible, encoded by WP_002921921.1.
- maltopentaose + phosphate <=> D-Glucose 1-phosphate + Maltotetraose in the cytoplasm. Maltodextrin phosphorylase (maltopentaose) (EC 2.4.1.1), encoded by WP_004151407.1 or KPNIH16_RS17450. MetaNetX MNXR83380.
- Maltohexaose + phosphate <=> D-Glucose 1-phosphate + maltopentaose in the cytoplasm. Maltodextrin phosphorylase (maltohexaose) (EC 2.4.1.1), encoded by KPNIH16_RS17450 or WP_004151407.1. MetaNetX MNXR39735.
- H2O + Maltose => 2 D-glucose in the cytoplasm. Alpha-Glucosidase (EC 3.2.1.20), encoded by WP_002895882.1 or KPNIH16_RS22505 or WP_002890351.1 or KPNIH16_RS23305. KEGG R00028; MetaNetX MNXR101350.
- Acetyl-CoA + Maltose <=> Acetyl-maltose + CoA in the cytoplasm. maltose O-acetyltransferase (EC 2.3.1.79), encoded by WP_002892030.1 or KPNIH16_RS23785. MetaNetX MNXR3392.
- H2O + Trehalose => 2 D-glucose in the cytoplasm. Alpha, Alpha-Trehalase (EC 3.2.1.28), encoded by KPNIH16_RS16840 or KPNIH16_RS17040. KEGG R06103; MetaNetX MNXR95163.
- ADP alpha-D-glucoside(2-) => ADP + Glycogen + H+ in the cytoplasm. glycogen synthase (ADPGlc) (EC 2.4.1.21), encoded by KPNIH16_RS17405. MetaNetX MNXR80378.
- Glycogen + phosphate => D-Glucose 1-phosphate in the cytoplasm. glycogen phosphorylase, encoded by WP_004151407.1 or KPNIH16_RS17450 or WP_002920561.1 or KPNIH16_RS17410. MetaNetX MNXR93939.
- H2O + Maltose 6-phosphate => D-Glucose 6-phosphate + D-glucose in the cytoplasm. maltose-6-phosphate hydrolase (EC 3.2.1.122), encoded by KPNIH16_RS09830 or KPNIH16_RS14280 or KPNIH16_RS07095. MetaNetX MNXR93691.
- H2O + UDPglucose => D-Glucose 1-phosphate + 2 H+ + UMP in the cytoplasm. UDPglucose Pyrophosphohydrolase (EC 3.6.1.45, 3.6.1.8, 3.6.1.9), encoded by KPNIH16_RS23890. KEGG R00287; MetaNetX MNXR105070.

Genes: KPNIH16_RS17455, WP_004151964.1, WP_002912825.1, KPNIH16_RS18550, KPNIH16_RS19340, KPNIH16_RS13110, KPNIH16_RS0129000, KPNIH16_RS10305, WP_004150819.1, KPNIH16_RS09170, KPNIH16_RS09325, WP_002921921.1, WP_004151407.1, KPNIH16_RS17450, WP_002920561.1, KPNIH16_RS17410, KPNIH16_RS17405, WP_002895882.1, KPNIH16_RS22505, WP_002890351.1, KPNIH16_RS23305, KPNIH16_RS09830, KPNIH16_RS14280, KPNIH16_RS07095, WP_002892030.1, KPNIH16_RS23785, KPNIH16_RS12490, WP_002898217.1, KPNIH16_RS13760, KPNIH16_RS12345, KPNIH16_RS16395, KPNIH16_RS16400, KPNIH16_RS16840, KPNIH16_RS17040, KPNIH16_RS23890

Subsystem: Starch and sucrose metabolism